Pathway: Metabolic pathways - Mesorhizobium opportunistum (part 2 of 10)
KEGG pathway mop01100
Organism: Mesorhizobium opportunistum (Prokaryotes > Bacteria > Alphaproteobacteria > Mesorhizobium)
Genes are placed on KEGG's reference pathway by orthology. The organism may not use every step.

## De novo purine biosynthesis, PRPP + glutamine => IMP (module M00048, complete in this genome)
7. 5-Carboxyamino-1-(5-phospho-D-ribosyl)imidazole <=> 1-(5-Phospho-D-ribosyl)-5-amino-4-imidazolecarboxylate (R07405, EC 5.4.99.18). Catalysed by 5-(carboxyamino)imidazole ribonucleotide mutase: Mesop_1372.
8. 1-(5-Phospho-D-ribosyl)-5-amino-4-imidazolecarboxylate <=> 1-(5'-Phosphoribosyl)-5-amino-4-(N-succinocarboxamide)-imidazole. ATP + 1-(5-Phospho-D-ribosyl)-5-amino-4-imidazolecarboxylate + L-Aspartate <=> ADP + Orthophosphate + 1-(5'-Phosphoribosyl)-5-amino-4-(N-succinocarboxamide)-imidazole (R04591, EC 6.3.2.6). Catalysed by phosphoribosylaminoimidazole-succinocarboxamide synthase: Mesop_2347, Mesop_4793.
9. 1-(5'-Phosphoribosyl)-5-amino-4-(N-succinocarboxamide)-imidazole <=> 1-(5'-Phosphoribosyl)-5-amino-4-imidazolecarboxamide. 1-(5'-Phosphoribosyl)-5-amino-4-(N-succinocarboxamide)-imidazole <=> Fumarate + 1-(5'-Phosphoribosyl)-5-amino-4-imidazolecarboxamide (R04559, EC 4.3.2.2). Catalysed by adenylosuccinate lyase: Mesop_4787.
10. 1-(5'-Phosphoribosyl)-5-amino-4-imidazolecarboxamide <=> 1-(5'-Phosphoribosyl)-5-formamido-4-imidazolecarboxamide. 10-Formyltetrahydrofolate + 1-(5'-Phosphoribosyl)-5-amino-4-imidazolecarboxamide <=> Tetrahydrofolate + 1-(5'-Phosphoribosyl)-5-formamido-4-imidazolecarboxamide (R04560, EC 2.1.2.3). Catalysed by phosphoribosylaminoimidazolecarboxamide formyltransferase / IMP cyclohydrolase: Mesop_1179.
11. 1-(5'-Phosphoribosyl)-5-formamido-4-imidazolecarboxamide <=> IMP. IMP + H2O <=> 1-(5'-Phosphoribosyl)-5-formamido-4-imidazolecarboxamide (R01127, EC 3.5.4.10). Catalysed by phosphoribosylaminoimidazolecarboxamide formyltransferase / IMP cyclohydrolase: Mesop_1179.

## Glycolysis (Embden-Meyerhof pathway), glucose => pyruvate (module M00001, complete in this genome)
1. alpha-D-Glucose <=> alpha-D-Glucose 6-phosphate. ATP + alpha-D-Glucose <=> ADP + alpha-D-Glucose 6-phosphate (R01786, EC 2.7.1.2). Catalysed by glucokinase: Mesop_0786; glucokinase: Mesop_5822. Alternatively: Polyphosphate + alpha-D-Glucose <=> Polyphosphate + alpha-D-Glucose 6-phosphate (R02189, EC 2.7.1.63). Catalysed by polyphosphate glucokinase: Mesop_1099.
2. alpha-D-Glucose 6-phosphate <=> D-Fructose 6-phosphate. Reaction R13199 (Mesop_0127), as in step 9 of module M00004.
3. D-Fructose 6-phosphate <=> D-Fructose 1,6-bisphosphate. ATP + D-Fructose 6-phosphate <=> ADP + D-Fructose 1,6-bisphosphate (R00756, EC 2.7.1.11). Catalysed by ATP-dependent phosphofructokinase / diphosphate-dependent phosphofructokinase: Mesop_0454.
4. D-Fructose 1,6-bisphosphate <=> Glycerone phosphate + D-Glyceraldehyde 3-phosphate. Reaction R01068 (Mesop_1415, Mesop_5540, Mesop_5786, Mesop_5833), as in step 5 of module M00165.
5. Glycerone phosphate <=> D-Glyceraldehyde 3-phosphate. Reaction R01015 (Mesop_4286), as in step 4 of module M00165.
6. D-Glyceraldehyde 3-phosphate <=> 3-Phospho-D-glyceroyl phosphate. Reaction R01061 (Mesop_1418, Mesop_5538), as in step 3 of module M00165.
7. 3-Phospho-D-glyceroyl phosphate <=> 3-Phospho-D-glycerate. Reaction R01512 (Mesop_1416, Mesop_5539), as in step 2 of module M00165.
8. 3-Phospho-D-glycerate <=> 2-Phospho-D-glycerate. 2-Phospho-D-glycerate <=> 3-Phospho-D-glycerate (R01518, EC 5.4.2.11). Catalysed by 2,3-bisphosphoglycerate-dependent phosphoglycerate mutase: Mesop_0783.
9. 2-Phospho-D-glycerate <=> Phosphoenolpyruvate. 2-Phospho-D-glycerate <=> Phosphoenolpyruvate + H2O (R00658, EC 4.2.1.11). Catalysed by enolase 1/2/3: Mesop_4548.
10. Phosphoenolpyruvate <=> Pyruvate. ATP + Pyruvate <=> ADP + Phosphoenolpyruvate (R00200, EC 2.7.1.40). Catalysed by pyruvate kinase: Mesop_1365.

## Cobalamin biosynthesis, aerobic, uroporphyrinogen III => precorrin 2 => cobyrinate a,c-diamide (module M00925, complete in this genome)
1. Uroporphyrinogen III <=> Precorrin 2. 2 S-Adenosyl-L-methionine + Uroporphyrinogen III <=> 2 S-Adenosyl-L-homocysteine + Precorrin 2 (R03194, EC 2.1.1.107). Catalysed by uroporphyrin-III C-methyltransferase / precorrin-2 dehydrogenase / sirohydrochlorin ferrochelatase: Mesop_1768; uroporphyrin-III C-methyltransferase: Mesop_3667.
2. Precorrin 2 <=> Precorrin 3A. S-Adenosyl-L-methionine + Precorrin 2 <=> S-Adenosyl-L-homocysteine + Precorrin 3A + H+ (R03948, EC 2.1.1.130). Catalysed by precorrin-2/cobalt-factor-2 C20-methyltransferase: Mesop_3673.
3. Precorrin 3A <=> Precorrin 3B. Precorrin 3A + Oxygen + NADH + H+ <=> Precorrin 3B + NAD+ + H2O (R05217, EC 1.14.13.83). Catalysed by precorrin-3B synthase: Mesop_3675.
4. Precorrin 3B <=> Precorrin 4. S-Adenosyl-L-methionine + Precorrin 3B <=> S-Adenosyl-L-homocysteine + Precorrin 4 (R05180, EC 2.1.1.131). Catalysed by precorrin-3B C17-methyltransferase / cobalt-factor III methyltransferase: Mesop_3672.
5. Precorrin 4 <=> Precorrin 5. S-Adenosyl-L-methionine + Precorrin 4 <=> S-Adenosyl-L-homocysteine + Precorrin 5 (R05181, EC 2.1.1.133). Catalysed by precorrin-4/cobalt-precorrin-4 C11-methyltransferase: Mesop_3668.
6. Precorrin 5 <=> Precorrin 6X. Precorrin 6X + Acetate + S-Adenosyl-L-homocysteine <=> Precorrin 5 + S-Adenosyl-L-methionine + H2O (R05219, EC 2.1.1.152). Catalysed by precorrin-6A synthase: Mesop_3612.
7. Precorrin 6X <=> Precorrin 6Y. Precorrin 6Y + NADP+ <=> Precorrin 6X + NADPH + H+ (R05150, EC 1.3.1.54). Catalysed by precorrin-6A/cobalt-precorrin-6A reductase: Mesop_3671.
8. Precorrin 6Y <=> Precorrin 8X. 2 S-Adenosyl-L-methionine + Precorrin 6Y <=> 2 S-Adenosyl-L-homocysteine + Precorrin 8X + CO2 (R05149, EC 2.1.1.132). Catalysed by precorrin-6B C5,15-methyltransferase / cobalt-precorrin-6B C5,C15-methyltransferase: Mesop_3670.
9. Precorrin 8X <=> Hydrogenobyrinate (R05177, EC 5.4.99.61). Catalysed by precorrin-8X/cobalt-precorrin-8 methylmutase: Mesop_3674.
10. Hydrogenobyrinate <=> Hydrogenobyrinate a,c diamide. Hydrogenobyrinate + 2 L-Glutamine + 2 ATP + 2 H2O <=> Hydrogenobyrinate a,c diamide + 2 Orthophosphate + 2 L-Glutamate + 2 ADP (R05224, EC 6.3.5.9). Catalysed by cobyrinic acid a,c-diamide synthase: Mesop_3666.
11. Hydrogenobyrinate a,c diamide <=> Cob(II)yrinate a,c diamide. Hydrogenobyrinate a,c diamide + Cobalt ion + ATP + H2O <=> Cob(II)yrinate a,c diamide + Orthophosphate + ADP + H+ (R05227, EC 6.6.1.2). Catalysed by cobaltochelatase CobN: Mesop_3676; cobaltochelatase CobS: Mesop_1565; cobaltochelatase CobT: Mesop_1566.

## Histidine biosynthesis, PRPP => histidine (module M00026, complete in this genome)
1. 5-Phospho-alpha-D-ribose 1-diphosphate <=> 1-(5-Phospho-D-ribosyl)-ATP. 1-(5-Phospho-D-ribosyl)-ATP + Diphosphate <=> ATP + 5-Phospho-alpha-D-ribose 1-diphosphate (R01071, EC 2.4.2.17). Catalysed by ATP phosphoribosyltransferase: Mesop_2709; ATP phosphoribosyltransferase regulatory subunit: Mesop_2708.
2. 1-(5-Phospho-D-ribosyl)-ATP <=> Phosphoribosyl-AMP. 1-(5-Phospho-D-ribosyl)-ATP + H2O <=> Phosphoribosyl-AMP + Diphosphate (R04035, EC 3.6.1.31). Catalysed by phosphoribosyl-ATP pyrophosphohydrolase: Mesop_0458.
3. Phosphoribosyl-AMP <=> 5-(5-Phospho-D-ribosylaminoformimino)-1-(5-phosphoribosyl)-imidazole-4-carboxamide. Phosphoribosyl-AMP + H2O <=> 5-(5-Phospho-D-ribosylaminoformimino)-1-(5-phosphoribosyl)-imidazole-4-carboxamide (R04037, EC 3.5.4.19). Catalysed by phosphoribosyl-AMP cyclohydrolase: Mesop_4042.
4. 5-(5-Phospho-D-ribosylaminoformimino)-1-(5-phosphoribosyl)-imidazole-4-carboxamide <=> N-(5'-Phospho-D-1'-ribulosylformimino)-5-amino-1-(5''-phospho-D-ribosyl)-4-imidazolecarboxamide (R04640, EC 5.3.1.16). Catalysed by phosphoribosylformimino-5-aminoimidazole carboxamide ribotide isomerase: Mesop_0461.
5. N-(5'-Phospho-D-1'-ribulosylformimino)-5-amino-1-(5''-phospho-D-ribosyl)-4-imidazolecarboxamide <=> D-erythro-1-(Imidazol-4-yl)glycerol 3-phosphate. N-(5'-Phospho-D-1'-ribulosylformimino)-5-amino-1-(5''-phospho-D-ribosyl)-4-imidazolecarboxamide + L-Glutamine <=> D-erythro-1-(Imidazol-4-yl)glycerol 3-phosphate + 1-(5'-Phosphoribosyl)-5-amino-4-imidazolecarboxamide + L-Glutamate (R04558, EC 4.3.2.10). Catalysed by imidazole glycerol-phosphate synthase subunit HisF: Mesop_0459; imidazole glycerol-phosphate synthase subunit HisH: Mesop_0462.
6. D-erythro-1-(Imidazol-4-yl)glycerol 3-phosphate <=> 3-(Imidazol-4-yl)-2-oxopropyl phosphate. D-erythro-1-(Imidazol-4-yl)glycerol 3-phosphate <=> 3-(Imidazol-4-yl)-2-oxopropyl phosphate + H2O (R03457, EC 4.2.1.19). Catalysed by imidazoleglycerol-phosphate dehydratase: Mesop_0464.
7. 3-(Imidazol-4-yl)-2-oxopropyl phosphate <=> L-Histidinol phosphate. L-Histidinol phosphate + 2-Oxoglutarate <=> 3-(Imidazol-4-yl)-2-oxopropyl phosphate + L-Glutamate (R03243, EC 2.6.1.9). Catalysed by histidinol-phosphate aminotransferase: Mesop_1583, Mesop_5344, Mesop_5953.
8. L-Histidinol phosphate <=> L-Histidinol. L-Histidinol phosphate + H2O <=> L-Histidinol + Orthophosphate (R03013, EC 3.1.3.15). Catalysed by histidinol-phosphatase: Mesop_1913.
9. L-Histidinol <=> L-Histidinal. L-Histidinol + NAD+ <=> L-Histidinal + NADH + H+ (R03012, EC 1.1.1.23). Catalysed by histidinol dehydrogenase: Mesop_2512, Mesop_5951.
10. L-Histidinal <=> L-Histidine. L-Histidinal + H2O + NAD+ <=> L-Histidine + NADH + H+ (R01163, EC 1.1.1.23). Catalysed by histidinol dehydrogenase: Mesop_2512, Mesop_5951.

## Lysine biosynthesis, succinyl-DAP pathway, aspartate => lysine (module M00016, complete in this genome)
1. L-Aspartate <=> 4-Phospho-L-aspartate. ATP + L-Aspartate <=> ADP + 4-Phospho-L-aspartate (R00480, EC 2.7.2.4). Catalysed by aspartate kinase: Mesop_1659.
2. 4-Phospho-L-aspartate <=> L-Aspartate 4-semialdehyde. L-Aspartate 4-semialdehyde + Orthophosphate + NADP+ <=> 4-Phospho-L-aspartate + NADPH + H+ (R02291, EC 1.2.1.11). Catalysed by aspartate-semialdehyde dehydrogenase: Mesop_0970.
3. L-Aspartate 4-semialdehyde <=> (2S,4S)-4-Hydroxy-2,3,4,5-tetrahydrodipicolinate. L-Aspartate 4-semialdehyde + Pyruvate <=> (2S,4S)-4-Hydroxy-2,3,4,5-tetrahydrodipicolinate + H2O (R10147, EC 4.3.3.7). Catalysed by 4-hydroxy-tetrahydrodipicolinate synthase: Mesop_0279, Mesop_2761, Mesop_5335.
4. (2S,4S)-4-Hydroxy-2,3,4,5-tetrahydrodipicolinate <=> 2,3,4,5-Tetrahydrodipicolinate. 2,3,4,5-Tetrahydrodipicolinate + NAD+ + H2O <=> (2S,4S)-4-Hydroxy-2,3,4,5-tetrahydrodipicolinate + NADH + H+ (R04198, EC 1.17.1.8). Catalysed by 4-hydroxy-tetrahydrodipicolinate reductase: Mesop_0784, Mesop_5182. Alternatively: 2,3,4,5-Tetrahydrodipicolinate + NADP+ + H2O <=> (2S,4S)-4-Hydroxy-2,3,4,5-tetrahydrodipicolinate + NADPH + H+ (R04199, EC 1.17.1.8). Catalysed by 4-hydroxy-tetrahydrodipicolinate reductase: Mesop_0784, Mesop_5182.
5. 2,3,4,5-Tetrahydrodipicolinate <=> N-Succinyl-2-L-amino-6-oxoheptanedioate. Succinyl-CoA + 2,3,4,5-Tetrahydrodipicolinate + H2O <=> CoA + N-Succinyl-2-L-amino-6-oxoheptanedioate (R04365, EC 2.3.1.117). Catalysed by 2,3,4,5-tetrahydropyridine-2,6-dicarboxylate N-succinyltransferase: Mesop_0618.
6. N-Succinyl-2-L-amino-6-oxoheptanedioate <=> N-Succinyl-LL-2,6-diaminoheptanedioate. N-Succinyl-LL-2,6-diaminoheptanedioate + 2-Oxoglutarate <=> N-Succinyl-2-L-amino-6-oxoheptanedioate + L-Glutamate (R04475, EC 2.6.1.17). Catalysed by acetylornithine/N-succinyldiaminopimelate aminotransferase: Mesop_6634.
7. N-Succinyl-LL-2,6-diaminoheptanedioate <=> LL-2,6-Diaminoheptanedioate. N-Succinyl-LL-2,6-diaminoheptanedioate + H2O <=> Succinate + LL-2,6-Diaminoheptanedioate (R02734, EC 3.5.1.18). Catalysed by succinyl-diaminopimelate desuccinylase: Mesop_0613, Mesop_3898.
8. LL-2,6-Diaminoheptanedioate <=> meso-2,6-Diaminoheptanedioate (R02735, EC 5.1.1.7). Catalysed by diaminopimelate epimerase: Mesop_1017.
9. meso-2,6-Diaminoheptanedioate <=> L-Lysine. meso-2,6-Diaminoheptanedioate <=> L-Lysine + CO2 (R00451, EC 4.1.1.20). Catalysed by diaminopimelate decarboxylase: Mesop_1606.

## PreQ1 biosynthesis, GTP => 7-Aminomethyl-7-deazaguanine (module M00988, complete in this genome)
1. GTP <=> Formamidopyrimidine nucleoside triphosphate. Reaction R00428 (Mesop_4043), as in step 1 of module M00126.
2. Formamidopyrimidine nucleoside triphosphate <=> 2,5-Diaminopyrimidine nucleoside triphosphate. Reaction R05046 (Mesop_4043), as in step 2 of module M00126.
3. 2,5-Diaminopyrimidine nucleoside triphosphate <=> 2,5-Diamino-6-(5'-triphosphoryl-3',4'-trihydroxy-2'-oxopentyl)-amino-4-oxopyrimidine. Reaction R05048 (Mesop_4043), as in step 3 of module M00126.
4. 2,5-Diamino-6-(5'-triphosphoryl-3',4'-trihydroxy-2'-oxopentyl)-amino-4-oxopyrimidine <=> 7,8-Dihydroneopterin 3'-triphosphate. Reaction R04639 (Mesop_4043), as in step 4 of module M00126.
5. 7,8-Dihydroneopterin 3'-triphosphate <=> 6-Carboxy-5,6,7,8-tetrahydropterin. 7,8-Dihydroneopterin 3'-triphosphate + H2O <=> 6-Carboxy-5,6,7,8-tetrahydropterin + Acetaldehyde + Triphosphate (R09959, EC 4.1.2.50). Catalysed by 6-pyruvoyltetrahydropterin/6-carboxytetrahydropterin synthase: Mesop_6143.
6. 6-Carboxy-5,6,7,8-tetrahydropterin <=> 7-Carboxy-7-carbaguanine. 6-Carboxy-5,6,7,8-tetrahydropterin <=> 7-Carboxy-7-carbaguanine + Ammonia (R10002, EC 4.3.99.3). Catalysed by 7-carboxy-7-deazaguanine synthase: Mesop_6142.
7. 7-Carboxy-7-carbaguanine <=> 7-Cyano-7-carbaguanine. 2 ATP + Ammonia + 7-Carboxy-7-carbaguanine <=> 2 AMP + 2 Diphosphate + 7-Cyano-7-carbaguanine (R09978, EC 6.3.4.20). Catalysed by 7-cyano-7-deazaguanine synthase: Mesop_6144.
8. 7-Cyano-7-carbaguanine <=> 7-Aminomethyl-7-carbaguanine. 7-Aminomethyl-7-carbaguanine + 2 NADP+ <=> 7-Cyano-7-carbaguanine + 2 NADPH + 2 H+ (R07605, EC 1.7.1.13). Catalysed by 7-cyano-7-deazaguanine reductase: Mesop_5031.

## Shikimate pathway, phosphoenolpyruvate + erythrose-4P => chorismate (module M00022, complete in this genome)
1. Phosphoenolpyruvate + D-Erythrose 4-phosphate <=> 2-Dehydro-3-deoxy-D-arabino-heptonate 7-phosphate. Phosphoenolpyruvate + D-Erythrose 4-phosphate + H2O <=> 2-Dehydro-3-deoxy-D-arabino-heptonate 7-phosphate + Orthophosphate (R01826, EC 2.5.1.54). Catalysed by 3-deoxy-7-phosphoheptulonate synthase: Mesop_0481, Mesop_4119.
2. 2-Dehydro-3-deoxy-D-arabino-heptonate 7-phosphate <=> 3-Dehydroquinate. 2-Dehydro-3-deoxy-D-arabino-heptonate 7-phosphate <=> 3-Dehydroquinate + Orthophosphate (R03083, EC 4.2.3.4). Catalysed by 3-dehydroquinate synthase: Mesop_1556.
3. 3-Dehydroquinate <=> 3-Dehydroshikimate. 3-Dehydroquinate <=> 3-Dehydroshikimate + H2O (R03084, EC 4.2.1.10). Catalysed by 3-dehydroquinate dehydratase II: Mesop_4687.
4. 3-Dehydroshikimate <=> Shikimate. Shikimate + NADP+ <=> 3-Dehydroshikimate + NADPH + H+ (R02413, EC 1.1.1.25). Catalysed by shikimate dehydrogenase: Mesop_0896.
5. Shikimate <=> Shikimate 3-phosphate. ATP + Shikimate <=> ADP + Shikimate 3-phosphate (R02412, EC 2.7.1.71). Catalysed by shikimate kinase: Mesop_1555.
6. Shikimate 3-phosphate <=> 5-O-(1-Carboxyvinyl)-3-phosphoshikimate. Phosphoenolpyruvate + Shikimate 3-phosphate <=> Orthophosphate + 5-O-(1-Carboxyvinyl)-3-phosphoshikimate (R03460, EC 2.5.1.19). Catalysed by 3-phosphoshikimate 1-carboxyvinyltransferase: Mesop_0291.
7. 5-O-(1-Carboxyvinyl)-3-phosphoshikimate <=> Chorismate. 5-O-(1-Carboxyvinyl)-3-phosphoshikimate <=> Chorismate + Orthophosphate (R01714, EC 4.2.3.5). Catalysed by chorismate synthase: Mesop_5633.

## Glyoxylate cycle (module M00012, complete in this genome)
1. Acetyl-CoA + Oxaloacetate <=> Citrate. Reaction R00351 (Mesop_1354, Mesop_1355, Mesop_4268), as in step 1 of module M00009.
2. Citrate <=> cis-Aconitate. Reaction R01325 (Mesop_1004), as in step 2 of module M00009.
3. cis-Aconitate <=> Isocitrate. Reaction R01900 (Mesop_1004), as in step 2 of module M00009.
4. Isocitrate <=> Glyoxylate. Isocitrate <=> Succinate + Glyoxylate (R00479, EC 4.1.3.1). Catalysed by isocitrate/methylisocitrate lyase: Mesop_2550.
5. Acetyl-CoA + Glyoxylate <=> (S)-Malate. (S)-Malate + CoA <=> Acetyl-CoA + H2O + Glyoxylate (R00472, EC 2.3.3.9). Catalysed by malate synthase: Mesop_0760. Alternatively: L-Malyl-CoA <=> Acetyl-CoA + Glyoxylate (R00473, EC 4.1.3.24). Catalysed by malyl-CoA/(S)-citramalyl-CoA lyase: Mesop_3793. Then: L-Malyl-CoA + H2O <=> (S)-Malate + CoA (R10612). No gene is listed for this reaction.
6. (S)-Malate <=> Oxaloacetate. Reaction R00342 (Mesop_1025), as in step 10 of module M00009.

## UDP-MurNAc biosynthesis, Fru-6P => UDP-MurNAc (module M00995, complete in this genome)
1. D-Fructose 6-phosphate <=> D-Glucosamine 6-phosphate. L-Glutamine + D-Fructose 6-phosphate <=> L-Glutamate + D-Glucosamine 6-phosphate (R00768, EC 2.6.1.16). Catalysed by glutamine---fructose-6-phosphate transaminase (isomerizing): Mesop_0728, Mesop_4114, Mesop_6106.
2. D-Glucosamine 6-phosphate <=> alpha-D-Glucosamine 1-phosphate. alpha-D-Glucosamine 1-phosphate <=> D-Glucosamine 6-phosphate (R02060, EC 5.4.2.10). Catalysed by phosphoglucosamine mutase: Mesop_1327.
3. alpha-D-Glucosamine 1-phosphate <=> N-Acetyl-alpha-D-glucosamine 1-phosphate. Acetyl-CoA + alpha-D-Glucosamine 1-phosphate <=> CoA + N-Acetyl-alpha-D-glucosamine 1-phosphate (R05332, EC 2.3.1.157). Catalysed by bifunctional UDP-N-acetylglucosamine pyrophosphorylase / glucosamine-1-phosphate N-acetyltransferase: Mesop_4113.
4. N-Acetyl-alpha-D-glucosamine 1-phosphate <=> UDP-N-acetyl-alpha-D-glucosamine. UTP + N-Acetyl-alpha-D-glucosamine 1-phosphate <=> Diphosphate + UDP-N-acetyl-alpha-D-glucosamine (R00416, EC 2.7.7.23). Catalysed by bifunctional UDP-N-acetylglucosamine pyrophosphorylase / glucosamine-1-phosphate N-acetyltransferase: Mesop_4113.
5. UDP-N-acetyl-alpha-D-glucosamine <=> UDP-N-acetyl-3-(1-carboxyvinyl)-D-glucosamine. Phosphoenolpyruvate + UDP-N-acetyl-alpha-D-glucosamine <=> UDP-N-acetyl-3-(1-carboxyvinyl)-D-glucosamine + Orthophosphate (R00660, EC 2.5.1.7). Catalysed by UDP-N-acetylglucosamine 1-carboxyvinyltransferase: Mesop_2514, Mesop_5809.
6. UDP-N-acetyl-3-(1-carboxyvinyl)-D-glucosamine <=> UDP-N-acetylmuramate. UDP-N-acetylmuramate + NAD+ <=> UDP-N-acetyl-3-(1-carboxyvinyl)-D-glucosamine + NADH + H+ (R03191, EC 1.3.1.98). Catalysed by UDP-N-acetylmuramate dehydrogenase: Mesop_3543. Alternatively: UDP-N-acetylmuramate + NADP+ <=> UDP-N-acetyl-3-(1-carboxyvinyl)-D-glucosamine + NADPH + H+ (R03192, EC 1.3.1.98). Catalysed by UDP-N-acetylmuramate dehydrogenase: Mesop_3543.

## Tryptophan biosynthesis, chorismate => tryptophan (module M00023, complete in this genome)
1. Chorismate <=> Anthranilate. Chorismate + Ammonia <=> Anthranilate + Pyruvate + H2O (R00985, EC 4.1.3.27). Catalysed by anthranilate synthase: Mesop_2217. Alternatively: Chorismate + L-Glutamine <=> Anthranilate + Pyruvate + L-Glutamate (R00986, EC 4.1.3.27). Catalysed by anthranilate synthase: Mesop_2217.
2. Anthranilate <=> N-(5-Phospho-D-ribosyl)anthranilate. N-(5-Phospho-D-ribosyl)anthranilate + Diphosphate <=> Anthranilate + 5-Phospho-alpha-D-ribose 1-diphosphate (R01073, EC 2.4.2.18). Catalysed by anthranilate phosphoribosyltransferase: Mesop_4284.
3. N-(5-Phospho-D-ribosyl)anthranilate <=> 1-(2-Carboxyphenylamino)-1-deoxy-D-ribulose 5-phosphate (R03509, EC 5.3.1.24). Catalysed by phosphoribosylanthranilate isomerase: Mesop_0413.
4. 1-(2-Carboxyphenylamino)-1-deoxy-D-ribulose 5-phosphate <=> Indoleglycerol phosphate. 1-(2-Carboxyphenylamino)-1-deoxy-D-ribulose 5-phosphate <=> Indoleglycerol phosphate + CO2 + H2O (R03508, EC 4.1.1.48). Catalysed by indole-3-glycerol phosphate synthase: Mesop_4283.
5. Indoleglycerol phosphate <=> L-Tryptophan. L-Serine + Indoleglycerol phosphate <=> L-Tryptophan + D-Glyceraldehyde 3-phosphate + H2O (R02722, EC 4.2.1.20). Catalysed by tryptophan synthase alpha chain: Mesop_0411; tryptophan synthase beta chain: Mesop_0412.

## Ornithine biosynthesis, glutamate => ornithine (module M00028, complete in this genome)
1. L-Glutamate <=> N-Acetyl-L-glutamate. Acetyl-CoA + L-Glutamate <=> CoA + N-Acetyl-L-glutamate (R00259, EC 2.3.1.1). Catalysed by glutamate N-acetyltransferase / amino-acid N-acetyltransferase: Mesop_1644.
2. N-Acetyl-L-glutamate <=> N-Acetyl-L-glutamate 5-phosphate. ATP + N-Acetyl-L-glutamate <=> ADP + N-Acetyl-L-glutamate 5-phosphate (R02649, EC 2.7.2.8). Catalysed by acetylglutamate kinase: Mesop_0632.
3. N-Acetyl-L-glutamate 5-phosphate <=> N-Acetyl-L-glutamate 5-semialdehyde. N-Acetyl-L-glutamate 5-semialdehyde + Orthophosphate + NADP+ <=> N-Acetyl-L-glutamate 5-phosphate + NADPH + H+ (R03443, EC 1.2.1.38). Catalysed by N-acetyl-gamma-glutamyl-phosphate reductase: Mesop_4889.
4. N-Acetyl-L-glutamate 5-semialdehyde <=> N-Acetylornithine. N-Acetylornithine + 2-Oxoglutarate <=> N-Acetyl-L-glutamate 5-semialdehyde + L-Glutamate (R02283, EC 2.6.1.11). Catalysed by acetylornithine/N-succinyldiaminopimelate aminotransferase: Mesop_6634.
5. N-Acetylornithine <=> L-Ornithine. N-Acetylornithine + H2O <=> Acetate + L-Ornithine (R00669, EC 3.5.1.16). Catalysed by acetylornithine deacetylase: Mesop_2917, Mesop_4017, Mesop_5874, Mesop_5985. Alternatively: N-Acetylornithine + L-Glutamate <=> L-Ornithine + N-Acetyl-L-glutamate (R02282, EC 2.3.1.35). Catalysed by glutamate N-acetyltransferase / amino-acid N-acetyltransferase: Mesop_1644.

## Pyrimidine degradation, uracil => beta-alanine, thymine => 3-aminoisobutanoate (module M00046, complete in this genome)
1. Uracil <=> 5,6-Dihydrouracil. 5,6-Dihydrouracil + NAD+ <=> Uracil + NADH + H+ (R00977, EC 1.3.1.1). Catalysed by dihydropyrimidine dehydrogenase (NAD+) subunit PreT: Mesop_3469; dihydropyrimidine dehydrogenase (NAD+) subunit PreA: Mesop_3471.
2. 5,6-Dihydrouracil <=> 3-Ureidopropionate. 5,6-Dihydrouracil + H2O <=> 3-Ureidopropionate (R02269, EC 3.5.2.2). Catalysed by dihydropyrimidinase: Mesop_3482.
3. 3-Ureidopropionate <=> beta-Alanine. 3-Ureidopropionate + H2O <=> beta-Alanine + CO2 + Ammonia (R00905, EC 3.5.1.6). Catalysed by beta-ureidopropionase / N-carbamoyl-L-amino-acid hydrolase: Mesop_3481, Mesop_5187, Mesop_5400.
4. New starting compound: Thymine <=> (R)-5,6-Dihydrothymine. (R)-5,6-Dihydrothymine + NAD+ <=> Thymine + NADH + H+ (R11026, EC 1.3.1.1). Catalysed by dihydropyrimidine dehydrogenase (NAD+) subunit PreT: Mesop_3469; dihydropyrimidine dehydrogenase (NAD+) subunit PreA: Mesop_3471.
5. (R)-5,6-Dihydrothymine <=> (R)-3-Ureidoisobutyrate. (R)-5,6-Dihydrothymine + H2O <=> (R)-3-Ureidoisobutyrate (R03055, EC 3.5.2.2). Catalysed by dihydropyrimidinase: Mesop_3482.
6. (R)-3-Ureidoisobutyrate <=> (R)-3-Amino-2-methylpropanoate. (R)-3-Ureidoisobutyrate + H2O <=> (R)-3-Amino-2-methylpropanoate + CO2 + Ammonia (R04666, EC 3.5.1.6). Catalysed by beta-ureidopropionase / N-carbamoyl-L-amino-acid hydrolase: Mesop_3481, Mesop_5187, Mesop_5400.

## Threonine biosynthesis, aspartate => homoserine => threonine (module M00018, complete in this genome)
1. L-Aspartate <=> 4-Phospho-L-aspartate. Reaction R00480 (Mesop_1659), as in step 1 of module M00016.
2. 4-Phospho-L-aspartate <=> L-Aspartate 4-semialdehyde. Reaction R02291 (Mesop_0970), as in step 2 of module M00016.
3. L-Aspartate 4-semialdehyde <=> L-Homoserine. L-Homoserine + NAD+ <=> L-Aspartate 4-semialdehyde + NADH + H+ (R01773, EC 1.1.1.3). Catalysed by homoserine dehydrogenase: Mesop_4034. Alternatively: L-Homoserine + NADP+ <=> L-Aspartate 4-semialdehyde + NADPH + H+ (R01775, EC 1.1.1.3). Catalysed by homoserine dehydrogenase: Mesop_4034.
4. L-Homoserine <=> O-Phospho-L-homoserine. ATP + L-Homoserine <=> ADP + O-Phospho-L-homoserine (R01771, EC 2.7.1.39). Catalysed by homoserine kinase type II: Mesop_5602.
5. O-Phospho-L-homoserine <=> L-Threonine. O-Phospho-L-homoserine + H2O <=> L-Threonine + Orthophosphate (R01466, EC 4.2.3.1). Catalysed by threonine synthase: Mesop_2828, Mesop_5590.

## Betaine degradation, bacteria, betaine => pyruvate (module M00975, complete in this genome)
1. Betaine <=> N,N-Dimethylglycine. Betaine + NADH + H+ + Oxygen <=> N,N-Dimethylglycine + NAD+ + Formaldehyde + H2O (R13016, EC 1.14.13.251). Catalysed by glycine betaine monooxygenase A: Mesop_0381; glycine betaine monooxygenase B: Mesop_0382.
2. N,N-Dimethylglycine <=> Sarcosine. N,N-Dimethylglycine + Tetrahydrofolate + Electron-transferring flavoprotein <=> Sarcosine + 5,10-Methylenetetrahydrofolate + Reduced electron-transferring flavoprotein (R01565, EC 1.5.8.4). Catalysed by dimethylglycine dehydrogenase: Mesop_3464, Mesop_3570, Mesop_3782, Mesop_3823, Mesop_3876, Mesop_6323.
3. Sarcosine <=> Glycine. Sarcosine + H2O + Oxygen <=> Glycine + Formaldehyde + Hydrogen peroxide (R00610, EC 1.5.3.1). Catalysed by sarcosine oxidase, subunit alpha: Mesop_0266, Mesop_1860; sarcosine oxidase, subunit beta: Mesop_0264, Mesop_1857; sarcosine oxidase, subunit delta: Mesop_0265, Mesop_1859; sarcosine oxidase, subunit gamma: Mesop_0267, Mesop_1861. Alternatively: Sarcosine + Tetrahydrofolate + Oxygen <=> Glycine + 5,10-Methylenetetrahydrofolate + Hydrogen peroxide (R12967, EC 1.5.3.24). Catalysed by sarcosine oxidase, subunit alpha: Mesop_0266, Mesop_1860; sarcosine oxidase, subunit beta: Mesop_0264, Mesop_1857; sarcosine oxidase, subunit delta: Mesop_0265, Mesop_1859; sarcosine oxidase, subunit gamma: Mesop_0267, Mesop_1861.
4. Glycine <=> L-Serine. 5,10-Methylenetetrahydrofolate + Glycine + H2O <=> Tetrahydrofolate + L-Serine (R00945, EC 2.1.2.1). Catalysed by glycine hydroxymethyltransferase: Mesop_4931, Mesop_6217.
5. L-Serine <=> Pyruvate. L-Serine <=> Pyruvate + Ammonia (R00220, EC 4.3.1.17, 4.3.1.19). Catalysed by L-serine dehydratase: Mesop_4236; threonine dehydratase: Mesop_0821, Mesop_1604, Mesop_4272, Mesop_4718, Mesop_5432, Mesop_5923.

## Adenine ribonucleotide degradation, AMP => Urate (module M00958, complete in this genome)
1. AMP <=> IMP. Reaction R00181. No gene is listed for this step.
2. IMP <=> Inosine. IMP + H2O <=> Inosine + Orthophosphate (R01126, EC 3.1.3.5). Catalysed by 5'-nucleotidase: Mesop_6247; 5'/3'-nucleotidase: Mesop_1515, Mesop_3988; 5'-nucleotidase / UDP-sugar diphosphatase: Mesop_1935.
3. From the substrate of step 1: AMP <=> Adenosine. AMP + H2O <=> Adenosine + Orthophosphate (R00183, EC 3.1.3.5). Catalysed by 5'-nucleotidase: Mesop_6247; 5'/3'-nucleotidase: Mesop_1515, Mesop_3988; 5'-nucleotidase / UDP-sugar diphosphatase: Mesop_1935.
4. Adenosine <=> Inosine. Adenosine + H2O <=> Inosine + Ammonia (R01560, EC 3.5.4.4). Catalysed by adenosine deaminase: Mesop_1828; purine-nucleoside/S-methyl-5'-thioadenosine phosphorylase / adenosine deaminase: Mesop_2296.
5. Inosine <=> Hypoxanthine. Inosine + Orthophosphate <=> Hypoxanthine + alpha-D-Ribose 1-phosphate (R01863, EC 2.4.2.1). Catalysed by purine-nucleoside phosphorylase: Mesop_1832; purine-nucleoside phosphorylase: Mesop_4161; purine-nucleoside/S-methyl-5'-thioadenosine phosphorylase / adenosine deaminase: Mesop_2296.
6. Hypoxanthine <=> Xanthine. Hypoxanthine + NAD+ + H2O <=> Xanthine + NADH + H+ (R01768, EC 1.17.1.4). Catalysed by xanthine dehydrogenase YagR molybdenum-binding subunit: Mesop_3024, Mesop_3261, Mesop_3264; xanthine dehydrogenase YagS FAD-binding subunit: Mesop_3023, Mesop_3262, Mesop_3265; xanthine dehydrogenase small subunit: Mesop_0353; xanthine dehydrogenase large subunit: Mesop_0352; xanthine dehydrogenase YagT iron-sulfur-binding subunit: Mesop_3022, Mesop_3263, Mesop_3266.
7. Xanthine <=> Urate. Xanthine + NAD+ + H2O <=> Urate + NADH + H+ (R02103, EC 1.17.1.4). Catalysed by xanthine dehydrogenase YagR molybdenum-binding subunit: Mesop_3024, Mesop_3261, Mesop_3264; xanthine dehydrogenase YagS FAD-binding subunit: Mesop_3023, Mesop_3262, Mesop_3265; xanthine dehydrogenase small subunit: Mesop_0353; xanthine dehydrogenase large subunit: Mesop_0352; xanthine dehydrogenase YagT iron-sulfur-binding subunit: Mesop_3022, Mesop_3263, Mesop_3266.

## Guanine ribonucleotide biosynthesis, IMP => GDP,GTP (module M00050, complete in this genome)
1. IMP <=> Xanthosine 5'-phosphate. IMP + NAD+ + H2O <=> Xanthosine 5'-phosphate + NADH + H+ (R01130, EC 1.1.1.205). Catalysed by IMP dehydrogenase: Mesop_4971.
2. Xanthosine 5'-phosphate <=> GMP. ATP + Xanthosine 5'-phosphate + Ammonia <=> AMP + Diphosphate + GMP (R01230, EC 6.3.5.2). Catalysed by GMP synthase (glutamine-hydrolysing): Mesop_1092, Mesop_2727, Mesop_3869. Alternatively: ATP + Xanthosine 5'-phosphate + L-Glutamine + H2O <=> AMP + Diphosphate + GMP + L-Glutamate (R01231, EC 6.3.5.2). Catalysed by GMP synthase (glutamine-hydrolysing): Mesop_1092, Mesop_2727, Mesop_3869.
3. GMP <=> GDP. ATP + GMP <=> ADP + GDP (R00332, EC 2.7.4.8). Catalysed by guanylate kinase: Mesop_5239.
4. GDP <=> GTP. ATP + GDP <=> ADP + GTP (R00330, EC 2.7.4.6). Catalysed by nucleoside-diphosphate kinase: Mesop_5202.

## Pyrimidine ribonucleotide biosynthesis, UMP => UDP/UTP,CDP/CTP (module M00052, complete in this genome)
1. UMP <=> UDP. ATP + UMP <=> ADP + UDP (R00158, EC 2.7.4.22). Catalysed by uridylate kinase: Mesop_4257.
2. UDP <=> UTP. ATP + UDP <=> ADP + UTP (R00156, EC 2.7.4.6). Catalysed by nucleoside-diphosphate kinase: Mesop_5202.
3. UTP <=> CTP. ATP + UTP + Ammonia <=> ADP + Orthophosphate + CTP (R00571, EC 6.3.4.2). Catalysed by CTP synthase: Mesop_4289. Alternatively: ATP + UTP + L-Glutamine + H2O <=> ADP + Orthophosphate + CTP + L-Glutamate (R00573, EC 6.3.4.2). Catalysed by CTP synthase: Mesop_4289.
4. CTP <=> CDP. ATP + CDP <=> ADP + CTP (R00570, EC 2.7.4.6). Catalysed by nucleoside-diphosphate kinase: Mesop_5202.

## Glucuronate degradation, glucuronate => pyruvate + glyceraldehyde-3P (module M00061, complete in this genome)
1. D-Glucuronate <=> D-Fructuronate (R01482, EC 5.3.1.12). Catalysed by glucuronate isomerase: Mesop_1213.
2. D-Fructuronate <=> D-Mannonate. D-Mannonate + NAD+ <=> D-Fructuronate + NADH + H+ (R02454, EC 1.1.1.57). Catalysed by fructuronate reductase: Mesop_1212, Mesop_3295.
3. D-Mannonate <=> 2-Dehydro-3-deoxy-D-gluconate. D-Mannonate <=> 2-Dehydro-3-deoxy-D-gluconate + H2O (R05606, EC 4.2.1.8). Catalysed by mannonate dehydratase: Mesop_2654, Mesop_2657.
